Unassigned in Staphylococcus aureus subsp aureus VRS10
Subsystem of AGORA2 Staphylococcus aureus subsp aureus VRS10, a genome-scale metabolic model of Staphylococcus aureus subsp aureus VRS10, version 2.01. It holds 5 reactions and 4 genes.

- ATP + H+ + Propionate -> Propinol adenylate + Diphosphate in the cytosol. Propanoate:CoA ligase (AMP-forming) irreversible, encoded by MQS_RS13905.
- Propinol adenylate + CoA <-> AMP + H+ + Propanoyl-CoA in the cytosol. Propinol Adenylate:Coa Ligase (AMP-Forming) Ec:6.2.1.17 Ec:6.2.1.1, encoded by MQS_RS13905.
- ATP + D-glycerate -> 3-Phospho-D-glycerate + ADP + H+ in the cytosol. ATP:(R)-Glycerate 3-Phosphotransferase Ec:2.7.1.31, encoded by MQS_RS09055 or MQS_RS17565.
- Isocitrate + NADP+ <-> oxalatosuccinate(3-) + H+ + NADPH in the cytosol. Isocitrate:NADP+ Oxidoreductase (Decarboxylating) Ec:1.1.1.42, encoded by MQS_RS13715.
- oxalatosuccinate(3-) + H+ -> 2-Oxoglutarate + CO2 in the cytosol. Oxalosuccinate:NADP+ Oxidoreductase (Decarboxylating) Ec:1.1.1.42, encoded by MQS_RS13715.